One subsystem of AGORA2 Ruminococcaceae nov ERR1022443, a genome-scale metabolic model of Ruminococcaceae nov ERR1022443, version 2.01: 13 reactions.

1. Chorismate pyruvate lyase, EC 4.1.3.40
   chorismate → 4-hydroxybenzoate + Pyruvate  (cytosol)

2. Hydroxybenzoate octaprenyltransferase, EC 2.5.1.39
   4-hydroxybenzoate + all-trans-Octaprenyl diphosphate → 3-Octaprenyl-4-hydroxybenzoate + Diphosphate  (cytosol)

3. Octaprenyl-hydroxybenzoate decarboxylase, EC 4.1.1.-
   3-Octaprenyl-4-hydroxybenzoate + H+ → 2-Octaprenylphenol + CO2  (cytosol)

4. 2-Octaprenylphenol hydroxylase (anaerobic)
   2-Octaprenylphenol + 2 ATP + 3 H2O + NAD+ → 2-Octaprenyl-6-hydroxyphenol + 2 ADP + 3 H+ + NADH + 2 phosphate  (cytosol)

5. 2-octaprenyl-6-hydroxyphenol methylase, EC 2.1.1.222, 2.1.1.64
   2-Octaprenyl-6-hydroxyphenol + S-Adenosyl-L-methionine → 2-Octaprenyl-6-methoxyphenol + S-Adenosyl-L-homocysteine + H+  (cytosol)

6. 2-octaprenyl-6-methoxyphenol hydroxylase (anaerobic), EC 1.14.13.-
   2-Octaprenyl-6-methoxyphenol + 2 ATP + 3 H2O + NAD+ → 2-Octaprenyl-6-methoxy-1,4-benzoquinol + 2 ADP + 3 H+ + NADH + 2 phosphate  (cytosol)

7. 2-Octaprenyl-6-methoxy-benzoquinol methylase, EC 2.1.1.201
   2-Octaprenyl-6-methoxy-1,4-benzoquinol + S-Adenosyl-L-methionine → 2-Octaprenyl-3-methyl-6-methoxy- 1,4-benzoquinol + S-Adenosyl-L-homocysteine + H+  (cytosol)

8. 2-Octaprenyl-3-methyl-6-methoxy-1,4-benzoquinol hydroxylase (anaerobic), EC 1.14.13.-
   2-Octaprenyl-3-methyl-6-methoxy- 1,4-benzoquinol + 2 ATP + 3 H2O + NAD+ → 2-Octaprenyl-3-methyl-5-hydroxy-6-methoxy-1,4-benzoquinol + 2 ADP + 3 H+ + NADH + 2 phosphate  (cytosol)

9. 3-Dimethylubiquinonol 3-methyltransferase, EC 2.1.1.64
   2-Octaprenyl-3-methyl-5-hydroxy-6-methoxy-1,4-benzoquinol + S-Adenosyl-L-methionine → S-Adenosyl-L-homocysteine + H+ + Ubiquinol-8  (cytosol)

10. S-adenosylmethione:2-demthylmenaquinone methyltransferase (menaquinone 7), reversed, EC 2.1.1.163
   S-Adenosyl-L-homocysteine + H+ + Menaquinone 7 → 2-Demethylmenaquinone 7 + S-Adenosyl-L-methionine  (cytosol)

11. 1,4-dihydroxy-2-naphthoate polyprenyltransferase, EC 2.5.1.74
   2-Demethylmenaquinone 7 + CO2 + NADH + Diphosphate → 1,4-Dihydroxy-2-naphthoate + all-trans-Heptaprenyl diphosphate + NAD+  (cytosol)

12. 1,4-dihydroxy-2-naphthoate octaprenyltransferase, EC 2.5.1.74
   1,4-Dihydroxy-2-naphthoate + H+ + all-trans-Octaprenyl diphosphate → 2-Demethylmenaquinol 8 + CO2 + Diphosphate  (cytosol)

13. S-adenosylmethione:2-demthylmenaquinole methyltransferase (menaquinone 8), EC 2.1.1.163
   2-Demethylmenaquinol 8 + S-Adenosyl-L-methionine → S-Adenosyl-L-homocysteine + H+ + Menaquinol 8  (cytosol)

Subsystem: Ubiquinone and other terpenoid-quinone biosynthesis